Thiamine metabolism in Salmonella enterica subsp enterica serovar Enteritidis str CDC 2010K 1558
Subsystem of AGORA2 Salmonella enterica subsp enterica serovar Enteritidis str CDC 2010K 1558, a genome-scale metabolic model of Salmonella enterica subsp enterica serovar Enteritidis str CDC 2010K 1558, version 2.01. It holds 13 reactions and 14 genes.

1. 4-amino-5-hydroxymethyl-2-methylpyrimidine synthetase (AHMMPS)
   5-amino-1-(5-phospho-D-ribosyl)imidazole + H2O -> 4-Amino-5-hydroxymethyl-2-methylpyrimidine + glycolaldehyde + 0.5 O2 + phosphate  (cytosol)
   Genes: SEEE1558_RS39890

2. hydroxymethylpyrimidine kinase (ATP) (HMPK1), EC 2.7.1.49
   4-Amino-5-hydroxymethyl-2-methylpyrimidine + ATP -> 4-Amino-2-methyl-5-phosphomethylpyrimidine + ADP + H+  (cytosol)
   Genes: SEEE1558_RS28860

3. phosphomethylpyrimidine kinase (PMPK), EC 2.7.4.7
   4-Amino-2-methyl-5-phosphomethylpyrimidine + ATP -> 2-Methyl-4-amino-5-hydroxymethylpyrimidine diphosphate + ADP  (cytosol)
   Genes: 885380.3.1030_18.peg

4. thiamine-phosphate diphosphorylase (TMPPP), EC 2.5.1.3
   2-Methyl-4-amino-5-hydroxymethylpyrimidine diphosphate + 4-Methyl-5-(2-phosphoethyl)-thiazole + H+ -> Diphosphate + Thiamin monophosphate  (cytosol)
   Genes: SEEE1558_RS39885

5. thiamine-phosphate kinase (TMPK), EC 2.7.4.16
   ATP + Thiamin monophosphate -> ADP + Thiamine diphosphate  (cytosol)
   Genes: SEEE1558_RS30035

6. Thiamine-phosphate diphosphorylase (TMPPP_1)
   2-Methyl-4-amino-5-hydroxymethylpyrimidine diphosphate + 4-Methyl-5-[2-(phosphonooxy)ethyl]-1,3-thiazole-2-carboxylate + 2 H+ <-> CO2 + Diphosphate + Thiamin monophosphate  (cytosol)
   Genes: 885380.3.3380_5.peg

7. 4-amino-2-methyl-5-phosphomethylpyrimidine synthetase (AMPMS2)
   5-amino-1-(5-phospho-D-ribosyl)imidazole + H2O + NAD+ -> 4-Amino-2-methyl-5-phosphomethylpyrimidine + 2 Formate + 3 H+ + NADH  (cytosol)

8. 4-amino-2-methyl-5-phosphomethylpyrimidine synthetase (AMPMS3)
   5-amino-1-(5-phospho-D-ribosyl)imidazole + S-Adenosyl-L-methionine -> 4-Amino-2-methyl-5-phosphomethylpyrimidine + carbon monoxide + 5-Deoxyadenosine + Formate + 2 H+ + L-methionine  (cytosol)
   Genes: 885380.3.3381_16.peg

9. hydroxyethylthiazole kinase (HETZK), EC 2.7.1.50
   4-Methyl-5-(2-hydroxyethyl)-thiazole + ATP -> 4-Methyl-5-(2-phosphoethyl)-thiazole + ADP + H+  (cytosol)
   Genes: SEEE1558_RS28865

10. tRNA uracil 4-sulfurtransferase (THII)
   Adenylyl-[ThiS protein] + S-sulfanylcysteine-[IscS protein] + NADPH <-> AMP + HS-[IscS protein] + NADP+ + Thiocarboxy-[ThiS protein]  (cytosol)
   Genes: 885380.3.1288_21.peg

11. Thiazole synthase (DXYTST)
   1-deoxy-D-xylulose 5-phosphate + Iminoglycine + Thiocarboxy-[ThiS protein] <-> 2-[(2R,5Z)-2-Carboxy-4-methylthiazol-5(2H)-ylidene]ethyl phosphate + 2 H2O + H+ + [ThiS protein]  (cytosol)
   Genes: 885380.3.3377.peg

12. thiazole phosphate synthesis (THZPSN)
   ATP + L-cysteine + 1-deoxy-D-xylulose 5-phosphate + L-tyrosine -> 4-Hydroxy-benzyl alcohol + 4-Methyl-5-(2-phosphoethyl)-thiazole + L-alanine + AMP + CO2 + H2O + H+ + Diphosphate  (cytosol)
   Genes: unknown gene and SEEE1558_RS39880 and SEEE1558_RS39870 and unknown gene and SEEE1558_RS39875 and unknown gene

13. thiamine kinase (TMK), EC 2.7.1.89
   ATP + Thiamin -> ADP + H+ + Thiamin monophosphate  (cytosol)
   Genes: SEEE1558_RS37570

Genes: SEEE1558_RS39890, 885380.3.3381_16.peg, 885380.3.3377.peg, SEEE1558_RS28865, SEEE1558_RS28860, 885380.3.1030_18.peg, 885380.3.1288_21.peg, SEEE1558_RS39880, SEEE1558_RS39870, SEEE1558_RS39875, SEEE1558_RS37570, SEEE1558_RS30035, SEEE1558_RS39885, 885380.3.3380_5.peg